One subsystem of Model exported by TranSyT software (ecunha1996/transyt_paper), a genome-scale metabolic model of an organism or community that the file does not name: 3319 reactions and 151 genes (part 16 of 20).
The model file names no subsystems; reactions are grouped by the subsystem or pathway that their identifiers have in BiGG, VMH, KEGG or MetaCyc, so a group may be only a fragment of its pathway.

2610. TO3001471
   H2O [internal] + methacycline [external] + Adenosine 5'-triphosphate [internal] => methacycline [internal] + adenosine 5'-diphosphate [internal] + Phosphoric acid [internal]
   Genes: OSTLU_48483 or OSTLU_35503 or OSTLU_49993 or OSTLU_28662

2611. TI3000818
   H2O [internal] + Adenosine 5'-triphosphate [internal] + Berythromycin [internal] => Berythromycin [external] + adenosine 5'-diphosphate [internal] + Phosphoric acid [internal]
   Genes: OSTLU_48483 or OSTLU_35503 or OSTLU_46540 or OSTLU_49993 or OSTLU_28662

2612. TO3001476
   H2O [internal] + Adenosine 5'-triphosphate [internal] + Berythromycin [external] => Berythromycin [internal] + adenosine 5'-diphosphate [internal] + Phosphoric acid [internal]
   Genes: OSTLU_48483 or OSTLU_35503 or OSTLU_46540 or OSTLU_49993 or OSTLU_28662

2613. TI3000817
   H2O [internal] + JI-20A [internal] + Adenosine 5'-triphosphate [internal] => JI-20A [external] + adenosine 5'-diphosphate [internal] + Phosphoric acid [internal]
   Genes: OSTLU_48483 or OSTLU_35503 or OSTLU_49993 or OSTLU_28662

2614. TO3001475
   H2O [internal] + Adenosine 5'-triphosphate [internal] + JI-20A [external] => JI-20A [internal] + adenosine 5'-diphosphate [internal] + Phosphoric acid [internal]
   Genes: OSTLU_48483 or OSTLU_35503 or OSTLU_49993 or OSTLU_28662

2615. TI3000812
   H2O [internal] + Adenosine 5'-triphosphate [internal] + (5r)-carbapen-2-em-3-carboxylate [internal] => adenosine 5'-diphosphate [internal] + Phosphoric acid [internal] + (5r)-carbapen-2-em-3-carboxylate [external]
   Genes: OSTLU_48483 or OSTLU_35503 or OSTLU_49993 or OSTLU_28662

2616. TO3001470
   H2O [internal] + Adenosine 5'-triphosphate [internal] + (5r)-carbapen-2-em-3-carboxylate [external] => adenosine 5'-diphosphate [internal] + Phosphoric acid [internal] + (5r)-carbapen-2-em-3-carboxylate [internal]
   Genes: OSTLU_48483 or OSTLU_35503 or OSTLU_49993 or OSTLU_28662

2617. TI3000848
   H2O [internal] + Kerriamycin B [internal] + Adenosine 5'-triphosphate [internal] => Kerriamycin B [external] + adenosine 5'-diphosphate [internal] + Phosphoric acid [internal]
   Genes: OSTLU_48483 or OSTLU_35503 or OSTLU_49993 or OSTLU_28662

2618. TO3001507
   H2O [internal] + Adenosine 5'-triphosphate [internal] + Kerriamycin B [external] => Kerriamycin B [internal] + adenosine 5'-diphosphate [internal] + Phosphoric acid [internal]
   Genes: OSTLU_48483 or OSTLU_35503 or OSTLU_49993 or OSTLU_28662

2619. TI3000847
   H2O [internal] + Adenosine 5'-triphosphate [internal] + avermectin b1a [internal] => avermectin b1a [external] + adenosine 5'-diphosphate [internal] + Phosphoric acid [internal]
   Genes: OSTLU_48483 or OSTLU_35503 or OSTLU_49993 or OSTLU_28662

2620. TO3001506
   H2O [internal] + avermectin b1a [external] + Adenosine 5'-triphosphate [internal] => avermectin b1a [internal] + adenosine 5'-diphosphate [internal] + Phosphoric acid [internal]
   Genes: OSTLU_48483 or OSTLU_35503 or OSTLU_49993 or OSTLU_28662

2621. TI3000846
   H2O [internal] + Megalomicin A [internal] + Adenosine 5'-triphosphate [internal] => Megalomicin A [external] + adenosine 5'-diphosphate [internal] + Phosphoric acid [internal]
   Genes: OSTLU_48483 or OSTLU_35503 or OSTLU_46540 or OSTLU_49993 or OSTLU_28662

2622. TO3001504
   H2O [internal] + Megalomicin A [external] + Adenosine 5'-triphosphate [internal] => Megalomicin A [internal] + adenosine 5'-diphosphate [internal] + Phosphoric acid [internal]
   Genes: OSTLU_48483 or OSTLU_35503 or OSTLU_46540 or OSTLU_49993 or OSTLU_28662

2623. TI3000840
   H2O [internal] + neomycin b [internal] + Adenosine 5'-triphosphate [internal] => neomycin b [external] + adenosine 5'-diphosphate [internal] + Phosphoric acid [internal]
   Genes: OSTLU_48483 or OSTLU_35503 or OSTLU_49993 or OSTLU_28662

2624. TO3001498
   neomycin b [external] + H2O [internal] + Adenosine 5'-triphosphate [internal] => neomycin b [internal] + adenosine 5'-diphosphate [internal] + Phosphoric acid [internal]
   Genes: OSTLU_48483 or OSTLU_35503 or OSTLU_49993 or OSTLU_28662

2625. TI3000845
   minocycline [internal] + H2O [internal] + Adenosine 5'-triphosphate [internal] => minocycline [external] + adenosine 5'-diphosphate [internal] + Phosphoric acid [internal]
   Genes: OSTLU_48483 or OSTLU_35503 or OSTLU_49993 or OSTLU_28662

2626. TO3001503
   H2O [internal] + minocycline [external] + Adenosine 5'-triphosphate [internal] => minocycline [internal] + adenosine 5'-diphosphate [internal] + Phosphoric acid [internal]
   Genes: OSTLU_48483 or OSTLU_35503 or OSTLU_49993 or OSTLU_28662

2627. TI3000844
   H2O [internal] + Adenosine 5'-triphosphate [internal] + gentamicin c2 [internal] => adenosine 5'-diphosphate [internal] + Phosphoric acid [internal] + gentamicin c2 [external]
   Genes: OSTLU_48483 or OSTLU_35503 or OSTLU_49993 or OSTLU_28662

2628. TO3001502
   H2O [internal] + Adenosine 5'-triphosphate [internal] + gentamicin c2 [external] => adenosine 5'-diphosphate [internal] + Phosphoric acid [internal] + gentamicin c2 [internal]
   Genes: OSTLU_48483 or OSTLU_35503 or OSTLU_49993 or OSTLU_28662

2629. TI3000843
   H2O [internal] + Triostin A [internal] + Adenosine 5'-triphosphate [internal] => Triostin A [external] + adenosine 5'-diphosphate [internal] + Phosphoric acid [internal]
   Genes: OSTLU_48483 or OSTLU_35503 or OSTLU_49993 or OSTLU_28662

2630. TO3001501
   H2O [internal] + Triostin A [external] + Adenosine 5'-triphosphate [internal] => Triostin A [internal] + adenosine 5'-diphosphate [internal] + Phosphoric acid [internal]
   Genes: OSTLU_48483 or OSTLU_35503 or OSTLU_49993 or OSTLU_28662

2631. TI3000838
   H2O [internal] + Adenosine 5'-triphosphate [internal] + Lividomycin A [internal] => adenosine 5'-diphosphate [internal] + Phosphoric acid [internal] + Lividomycin A [external]
   Genes: OSTLU_48483 or OSTLU_35503 or OSTLU_49993 or OSTLU_28662

2632. TO3001496
   H2O [internal] + Adenosine 5'-triphosphate [internal] + Lividomycin A [external] => Lividomycin A [internal] + adenosine 5'-diphosphate [internal] + Phosphoric acid [internal]
   Genes: OSTLU_48483 or OSTLU_35503 or OSTLU_49993 or OSTLU_28662

2633. TI3000837
   H2O [internal] + Adenosine 5'-triphosphate [internal] + concanamycin a [internal] => adenosine 5'-diphosphate [internal] + Phosphoric acid [internal] + concanamycin a [external]
   Genes: OSTLU_48483 or OSTLU_35503 or OSTLU_49993 or OSTLU_28662

2634. TO3001495
   H2O [internal] + Adenosine 5'-triphosphate [internal] + concanamycin a [external] => adenosine 5'-diphosphate [internal] + Phosphoric acid [internal] + concanamycin a [internal]
   Genes: OSTLU_48483 or OSTLU_35503 or OSTLU_49993 or OSTLU_28662

2635. TI3000836
   H2O [internal] + Adenosine 5'-triphosphate [internal] + mycinamicin iii [internal] => mycinamicin iii [external] + adenosine 5'-diphosphate [internal] + Phosphoric acid [internal]
   Genes: OSTLU_48483 or OSTLU_35503 or OSTLU_46540 or OSTLU_49993 or OSTLU_28662

2636. TO3001494
   H2O [internal] + Adenosine 5'-triphosphate [internal] + mycinamicin iii [external] => mycinamicin iii [internal] + adenosine 5'-diphosphate [internal] + Phosphoric acid [internal]
   Genes: OSTLU_48483 or OSTLU_35503 or OSTLU_46540 or OSTLU_49993 or OSTLU_28662

2637. TI3000835
   H2O [internal] + Adenosine 5'-triphosphate [internal] + rifamycin [internal] => adenosine 5'-diphosphate [internal] + Phosphoric acid [internal] + rifamycin [external]
   Genes: OSTLU_48483 or OSTLU_35503 or OSTLU_49993 or OSTLU_28662

2638. TO3001493
   H2O [internal] + Adenosine 5'-triphosphate [internal] + rifamycin [external] => adenosine 5'-diphosphate [internal] + Phosphoric acid [internal] + rifamycin [internal]
   Genes: OSTLU_48483 or OSTLU_35503 or OSTLU_49993 or OSTLU_28662

2639. TI3000839
   H2O [internal] + antibiotic 6640 [internal] + Adenosine 5'-triphosphate [internal] => antibiotic 6640 [external] + adenosine 5'-diphosphate [internal] + Phosphoric acid [internal]
   Genes: OSTLU_48483 or OSTLU_35503 or OSTLU_49993 or OSTLU_28662

2640. TO3001497
   H2O [internal] + antibiotic 6640 [external] + Adenosine 5'-triphosphate [internal] => antibiotic 6640 [internal] + adenosine 5'-diphosphate [internal] + Phosphoric acid [internal]
   Genes: OSTLU_48483 or OSTLU_35503 or OSTLU_49993 or OSTLU_28662

2641. TI3000834
   H2O [internal] + Adenosine 5'-triphosphate [internal] + Cefazolin [internal] => Cefazolin [external] + adenosine 5'-diphosphate [internal] + Phosphoric acid [internal]
   Genes: OSTLU_48483 or OSTLU_35503 or OSTLU_49993 or OSTLU_28662

2642. TO3001492
   H2O [internal] + Adenosine 5'-triphosphate [internal] + Cefazolin [external] => adenosine 5'-diphosphate [internal] + Phosphoric acid [internal] + Cefazolin [internal]
   Genes: OSTLU_48483 or OSTLU_35503 or OSTLU_49993 or OSTLU_28662

2643. TI3000833
   H2O [internal] + Gentamicin C [internal] + Adenosine 5'-triphosphate [internal] => Gentamicin C [external] + adenosine 5'-diphosphate [internal] + Phosphoric acid [internal]
   Genes: OSTLU_48483 or OSTLU_35503 or OSTLU_49993 or OSTLU_28662

2644. TO3001491
   H2O [internal] + Gentamicin C [external] + Adenosine 5'-triphosphate [internal] => Gentamicin C [internal] + adenosine 5'-diphosphate [internal] + Phosphoric acid [internal]
   Genes: OSTLU_48483 or OSTLU_35503 or OSTLU_49993 or OSTLU_28662

2645. TI3000832
   H2O [internal] + Gentamicin X2 [internal] + Adenosine 5'-triphosphate [internal] => Gentamicin X2 [external] + adenosine 5'-diphosphate [internal] + Phosphoric acid [internal]
   Genes: OSTLU_48483 or OSTLU_35503 or OSTLU_49993 or OSTLU_28662

2646. TO3001490
   H2O [internal] + Gentamicin X2 [external] + Adenosine 5'-triphosphate [internal] => Gentamicin X2 [internal] + adenosine 5'-diphosphate [internal] + Phosphoric acid [internal]
   Genes: OSTLU_48483 or OSTLU_35503 or OSTLU_49993 or OSTLU_28662

2647. TI3000869
   H2O [internal] + dehydrorabelomycin [internal] + Adenosine 5'-triphosphate [internal] => dehydrorabelomycin [external] + adenosine 5'-diphosphate [internal] + Phosphoric acid [internal]
   Genes: OSTLU_48483 or OSTLU_35503 or OSTLU_49993 or OSTLU_28662

2648. TO3001528
   H2O [internal] + dehydrorabelomycin [external] + Adenosine 5'-triphosphate [internal] => dehydrorabelomycin [internal] + adenosine 5'-diphosphate [internal] + Phosphoric acid [internal]
   Genes: OSTLU_48483 or OSTLU_35503 or OSTLU_49993 or OSTLU_28662

2649. TI3000863
   H2O [internal] + premithramycin a2' [internal] + Adenosine 5'-triphosphate [internal] => premithramycin a2' [external] + adenosine 5'-diphosphate [internal] + Phosphoric acid [internal]
   Genes: OSTLU_48483 or OSTLU_35503 or OSTLU_49993 or OSTLU_28662

2650. TO3001522
   H2O [internal] + premithramycin a2' [external] + Adenosine 5'-triphosphate [internal] => premithramycin a2' [internal] + adenosine 5'-diphosphate [internal] + Phosphoric acid [internal]
   Genes: OSTLU_48483 or OSTLU_35503 or OSTLU_49993 or OSTLU_28662

2651. TI3000862
   H2O [internal] + Erythromycin C [internal] + Adenosine 5'-triphosphate [internal] => Erythromycin C [external] + adenosine 5'-diphosphate [internal] + Phosphoric acid [internal]
   Genes: OSTLU_48483 or OSTLU_35503 or OSTLU_46540 or OSTLU_49993 or OSTLU_28662

2652. TO3001521
   H2O [internal] + Adenosine 5'-triphosphate [internal] + Erythromycin C [external] => Erythromycin C [internal] + adenosine 5'-diphosphate [internal] + Phosphoric acid [internal]
   Genes: OSTLU_48483 or OSTLU_35503 or OSTLU_46540 or OSTLU_49993 or OSTLU_28662

2653. TI3000861
   H2O [internal] + 5''-Phosphoribostamycin [internal] + Adenosine 5'-triphosphate [internal] => adenosine 5'-diphosphate [internal] + Phosphoric acid [internal] + 5''-Phosphoribostamycin [external]
   Genes: OSTLU_48483 or OSTLU_35503 or OSTLU_49993 or OSTLU_28662

2654. TO3001520
   H2O [internal] + Adenosine 5'-triphosphate [internal] + 5''-Phosphoribostamycin [external] => 5''-Phosphoribostamycin [internal] + adenosine 5'-diphosphate [internal] + Phosphoric acid [internal]
   Genes: OSTLU_48483 or OSTLU_35503 or OSTLU_49993 or OSTLU_28662

2655. TI3000860
   H2O [internal] + Adenosine 5'-triphosphate [internal] + Piperacillin anhydrous [internal] => adenosine 5'-diphosphate [internal] + Phosphoric acid [internal] + Piperacillin anhydrous [external]
   Genes: OSTLU_48483 or OSTLU_35503 or OSTLU_49993 or OSTLU_28662

2656. TO3001519
   H2O [internal] + Adenosine 5'-triphosphate [internal] + Piperacillin anhydrous [external] => adenosine 5'-diphosphate [internal] + Phosphoric acid [internal] + Piperacillin anhydrous [internal]
   Genes: OSTLU_48483 or OSTLU_35503 or OSTLU_49993 or OSTLU_28662

2657. TI3000866
   H2O [internal] + Adenosine 5'-triphosphate [internal] + vancomycin [internal] => vancomycin [external] + adenosine 5'-diphosphate [internal] + Phosphoric acid [internal]
   Genes: OSTLU_48483 or OSTLU_35503 or OSTLU_49993 or OSTLU_28662

2658. TO3001525
   H2O [internal] + Adenosine 5'-triphosphate [internal] + vancomycin [external] => adenosine 5'-diphosphate [internal] + Phosphoric acid [internal] + vancomycin [internal]
   Genes: OSTLU_48483 or OSTLU_35503 or OSTLU_49993 or OSTLU_28662

2659. TI3000865
   H2O [internal] + plicamycin [internal] + Adenosine 5'-triphosphate [internal] => plicamycin [external] + adenosine 5'-diphosphate [internal] + Phosphoric acid [internal]
   Genes: OSTLU_48483 or OSTLU_35503 or OSTLU_49993 or OSTLU_28662

2660. TO3001524
   H2O [internal] + plicamycin [external] + Adenosine 5'-triphosphate [internal] => plicamycin [internal] + adenosine 5'-diphosphate [internal] + Phosphoric acid [internal]
   Genes: OSTLU_48483 or OSTLU_35503 or OSTLU_49993 or OSTLU_28662

2661. TI3000870
   H2O [internal] + Adenosine 5'-triphosphate [internal] + 2-Pyrazinecarboxylic acid [internal] => 2-Pyrazinecarboxylic acid [external] + adenosine 5'-diphosphate [internal] + Phosphoric acid [internal]
   Genes: OSTLU_48483 or OSTLU_35503 or OSTLU_49993 or OSTLU_28662

2662. TO3001529
   H2O [internal] + 2-Pyrazinecarboxylic acid [external] + Adenosine 5'-triphosphate [internal] => 2-Pyrazinecarboxylic acid [internal] + adenosine 5'-diphosphate [internal] + Phosphoric acid [internal]
   Genes: OSTLU_48483 or OSTLU_35503 or OSTLU_49993 or OSTLU_28662

2663. TI3000859
   H2O [internal] + Adenosine 5'-triphosphate [internal] + 4,4'-dihydroxy-alpha-methylstilbene [internal] => adenosine 5'-diphosphate [internal] + Phosphoric acid [internal] + 4,4'-dihydroxy-alpha-methylstilbene [external]
   Genes: OSTLU_48483 or OSTLU_35503 or OSTLU_49993 or OSTLU_28662

2664. TO3001518
   H2O [internal] + Adenosine 5'-triphosphate [internal] + 4,4'-dihydroxy-alpha-methylstilbene [external] => adenosine 5'-diphosphate [internal] + Phosphoric acid [internal] + 4,4'-dihydroxy-alpha-methylstilbene [internal]
   Genes: OSTLU_48483 or OSTLU_35503 or OSTLU_49993 or OSTLU_28662

2665. TI3000858
   H2O [internal] + Adenosine 5'-triphosphate [internal] + 3'-deoxyparomomycin i [internal] => 3'-deoxyparomomycin i [external] + adenosine 5'-diphosphate [internal] + Phosphoric acid [internal]
   Genes: OSTLU_48483 or OSTLU_35503 or OSTLU_49993 or OSTLU_28662

2666. TO3001517
   3'-deoxyparomomycin i [external] + H2O [internal] + Adenosine 5'-triphosphate [internal] => adenosine 5'-diphosphate [internal] + Phosphoric acid [internal] + 3'-deoxyparomomycin i [internal]
   Genes: OSTLU_48483 or OSTLU_35503 or OSTLU_49993 or OSTLU_28662

2667. TI3000857
   H2O [internal] + 10-Deoxymethynolide [internal] + Adenosine 5'-triphosphate [internal] => 10-Deoxymethynolide [external] + adenosine 5'-diphosphate [internal] + Phosphoric acid [internal]
   Genes: OSTLU_48483 or OSTLU_35503 or OSTLU_46540 or OSTLU_49993 or OSTLU_28662

2668. TO3001516
   H2O [internal] + 10-Deoxymethynolide [external] + Adenosine 5'-triphosphate [internal] => 10-Deoxymethynolide [internal] + adenosine 5'-diphosphate [internal] + Phosphoric acid [internal]
   Genes: OSTLU_48483 or OSTLU_35503 or OSTLU_46540 or OSTLU_49993 or OSTLU_28662

2669. TI3000852
   H2O [internal] + Adenosine 5'-triphosphate [internal] + tetracenomycin b3 [internal] => tetracenomycin b3 [external] + adenosine 5'-diphosphate [internal] + Phosphoric acid [internal]
   Genes: OSTLU_48483 or OSTLU_35503 or OSTLU_49993 or OSTLU_28662

2670. TO3001511
   H2O [internal] + tetracenomycin b3 [external] + Adenosine 5'-triphosphate [internal] => tetracenomycin b3 [internal] + adenosine 5'-diphosphate [internal] + Phosphoric acid [internal]
   Genes: OSTLU_48483 or OSTLU_35503 or OSTLU_49993 or OSTLU_28662

2671. TI3000851
   H2O [internal] + Nojirimycin [internal] + Adenosine 5'-triphosphate [internal] => Nojirimycin [external] + adenosine 5'-diphosphate [internal] + Phosphoric acid [internal]
   Genes: OSTLU_48483 or OSTLU_35503 or OSTLU_49993 or OSTLU_28662

2672. TO3001510
   H2O [internal] + Nojirimycin [external] + Adenosine 5'-triphosphate [internal] => Nojirimycin [internal] + adenosine 5'-diphosphate [internal] + Phosphoric acid [internal]
   Genes: OSTLU_48483 or OSTLU_35503 or OSTLU_49993 or OSTLU_28662

2673. TI3000850
   H2O [internal] + Cefoselis [internal] + Adenosine 5'-triphosphate [internal] => Cefoselis [external] + adenosine 5'-diphosphate [internal] + Phosphoric acid [internal]
   Genes: OSTLU_48483 or OSTLU_35503 or OSTLU_49993 or OSTLU_28662

2674. TO3001509
   H2O [internal] + Cefoselis [external] + Adenosine 5'-triphosphate [internal] => Cefoselis [internal] + adenosine 5'-diphosphate [internal] + Phosphoric acid [internal]
   Genes: OSTLU_48483 or OSTLU_35503 or OSTLU_49993 or OSTLU_28662

2675. TI3000856
   H2O [internal] + l-olivosyl-oleandolide [internal] + Adenosine 5'-triphosphate [internal] => l-olivosyl-oleandolide [external] + adenosine 5'-diphosphate [internal] + Phosphoric acid [internal]
   Genes: OSTLU_48483 or OSTLU_35503 or OSTLU_46540 or OSTLU_49993 or OSTLU_28662

2676. TO3001515
   H2O [internal] + Adenosine 5'-triphosphate [internal] + l-olivosyl-oleandolide [external] => l-olivosyl-oleandolide [internal] + adenosine 5'-diphosphate [internal] + Phosphoric acid [internal]
   Genes: OSTLU_48483 or OSTLU_35503 or OSTLU_46540 or OSTLU_49993 or OSTLU_28662

2677. TI3000855
   H2O [internal] + Adenosine 5'-triphosphate [internal] + Cephamycin C [internal] => adenosine 5'-diphosphate [internal] + Phosphoric acid [internal] + Cephamycin C [external]
   Genes: OSTLU_48483 or OSTLU_35503 or OSTLU_49993 or OSTLU_28662

2678. TO3001514
   H2O [internal] + Adenosine 5'-triphosphate [internal] + Cephamycin C [external] => adenosine 5'-diphosphate [internal] + Phosphoric acid [internal] + Cephamycin C [internal]
   Genes: OSTLU_48483 or OSTLU_35503 or OSTLU_49993 or OSTLU_28662

2679. TI3000853
   H2O [internal] + trimethoprim [internal] + Adenosine 5'-triphosphate [internal] => trimethoprim [external] + adenosine 5'-diphosphate [internal] + Phosphoric acid [internal]
   Genes: OSTLU_48483 or OSTLU_35503 or OSTLU_49993 or OSTLU_28662

2680. TO3001512
   H2O [internal] + trimethoprim [external] + Adenosine 5'-triphosphate [internal] => trimethoprim [internal] + adenosine 5'-diphosphate [internal] + Phosphoric acid [internal]
   Genes: OSTLU_48483 or OSTLU_35503 or OSTLU_49993 or OSTLU_28662

2681. TI3000885
   H2O [internal] + bacitracin a [internal] + Adenosine 5'-triphosphate [internal] => bacitracin a [external] + adenosine 5'-diphosphate [internal] + Phosphoric acid [internal]
   Genes: OSTLU_48483 or OSTLU_35503 or OSTLU_49993 or OSTLU_28662

2682. TO3001546
   H2O [internal] + bacitracin a [external] + Adenosine 5'-triphosphate [internal] => bacitracin a [internal] + adenosine 5'-diphosphate [internal] + Phosphoric acid [internal]
   Genes: OSTLU_48483 or OSTLU_35503 or OSTLU_49993 or OSTLU_28662

2683. TI3000884
   H2O [internal] + Adenosine 5'-triphosphate [internal] + 3-alpha-L-Mycarosylerythronolide B [internal] => 3-alpha-L-Mycarosylerythronolide B [external] + adenosine 5'-diphosphate [internal] + Phosphoric acid [internal]
   Genes: OSTLU_48483 or OSTLU_35503 or OSTLU_46540 or OSTLU_49993 or OSTLU_28662

2684. TO3001544
   H2O [internal] + 3-alpha-L-Mycarosylerythronolide B [external] + Adenosine 5'-triphosphate [internal] => 3-alpha-L-Mycarosylerythronolide B [internal] + adenosine 5'-diphosphate [internal] + Phosphoric acid [internal]
   Genes: OSTLU_48483 or OSTLU_35503 or OSTLU_46540 or OSTLU_49993 or OSTLU_28662

2685. TI3000883
   H2O [internal] + clotrimazole [internal] + Adenosine 5'-triphosphate [internal] => clotrimazole [external] + adenosine 5'-diphosphate [internal] + Phosphoric acid [internal]
   Genes: OSTLU_48483 or OSTLU_35503 or OSTLU_49993 or OSTLU_28662

2686. TO3001543
   H2O [internal] + clotrimazole [external] + Adenosine 5'-triphosphate [internal] => clotrimazole [internal] + adenosine 5'-diphosphate [internal] + Phosphoric acid [internal]
   Genes: OSTLU_48483 or OSTLU_35503 or OSTLU_49993 or OSTLU_28662

2687. TI3000882
   H2O [internal] + Adenosine 5'-triphosphate [internal] + mitomycin c [internal] => adenosine 5'-diphosphate [internal] + Phosphoric acid [internal] + mitomycin c [external]
   Genes: OSTLU_48483 or OSTLU_35503 or OSTLU_49993 or OSTLU_28662

2688. TO3001542
   H2O [internal] + Adenosine 5'-triphosphate [internal] + mitomycin c [external] => adenosine 5'-diphosphate [internal] + mitomycin c [internal] + Phosphoric acid [internal]
   Genes: OSTLU_48483 or OSTLU_35503 or OSTLU_49993 or OSTLU_28662

2689. TI3000888
   8,8a-deoxyoleandolide [internal] + H2O [internal] + Adenosine 5'-triphosphate [internal] => 8,8a-deoxyoleandolide [external] + adenosine 5'-diphosphate [internal] + Phosphoric acid [internal]
   Genes: OSTLU_48483 or OSTLU_35503 or OSTLU_46540 or OSTLU_49993 or OSTLU_28662

2690. TO3001550
   H2O [internal] + 8,8a-deoxyoleandolide [external] + Adenosine 5'-triphosphate [internal] => 8,8a-deoxyoleandolide [internal] + adenosine 5'-diphosphate [internal] + Phosphoric acid [internal]
   Genes: OSTLU_48483 or OSTLU_35503 or OSTLU_46540 or OSTLU_49993 or OSTLU_28662

2691. TI3000887
   H2O [internal] + Aklavinone [internal] + Adenosine 5'-triphosphate [internal] => adenosine 5'-diphosphate [internal] + Phosphoric acid [internal] + Aklavinone [external]
   Genes: OSTLU_48483 or OSTLU_35503 or OSTLU_50812 or OSTLU_49993 or OSTLU_28662

2692. TO3001549
   H2O [internal] + Adenosine 5'-triphosphate [internal] + Aklavinone [external] => Aklavinone [internal] + adenosine 5'-diphosphate [internal] + Phosphoric acid [internal]
   Genes: OSTLU_48483 or OSTLU_35503 or OSTLU_50812 or OSTLU_49993 or OSTLU_28662

2693. TI3000886
   H2O [internal] + Adenosine 5'-triphosphate [internal] + Everninomycin [internal] => adenosine 5'-diphosphate [internal] + Phosphoric acid [internal] + Everninomycin [external]
   Genes: OSTLU_48483 or OSTLU_35503 or OSTLU_49993 or OSTLU_28662

2694. TO3001548
   H2O [internal] + Adenosine 5'-triphosphate [internal] + Everninomycin [external] => adenosine 5'-diphosphate [internal] + Phosphoric acid [internal] + Everninomycin [internal]
   Genes: OSTLU_48483 or OSTLU_35503 or OSTLU_49993 or OSTLU_28662

2695. TI3000891
   H2O [internal] + neomycin a [internal] + Adenosine 5'-triphosphate [internal] => neomycin a [external] + adenosine 5'-diphosphate [internal] + Phosphoric acid [internal]
   Genes: OSTLU_48483 or OSTLU_35503 or OSTLU_49993 or OSTLU_28662

2696. TO3001553
   H2O [internal] + neomycin a [external] + Adenosine 5'-triphosphate [internal] => neomycin a [internal] + adenosine 5'-diphosphate [internal] + Phosphoric acid [internal]
   Genes: OSTLU_48483 or OSTLU_35503 or OSTLU_49993 or OSTLU_28662

2697. TI3000890
   H2O [internal] + Adenosine 5'-triphosphate [internal] + Penicillin N [internal] => Penicillin N [external] + adenosine 5'-diphosphate [internal] + Phosphoric acid [internal]
   Genes: OSTLU_48483 or OSTLU_35503 or OSTLU_49993 or OSTLU_28662

2698. TO3001552
   H2O [internal] + Penicillin N [external] + Adenosine 5'-triphosphate [internal] => adenosine 5'-diphosphate [internal] + Phosphoric acid [internal] + Penicillin N [internal]
   Genes: OSTLU_48483 or OSTLU_35503 or OSTLU_49993 or OSTLU_28662

2699. TI3000879
   H2O [internal] + Adenosine 5'-triphosphate [internal] + patulin [internal] => patulin [external] + adenosine 5'-diphosphate [internal] + Phosphoric acid [internal]
   Genes: OSTLU_48483 or OSTLU_35503 or OSTLU_49993 or OSTLU_28662

2700. TO3001539
   H2O [internal] + patulin [external] + Adenosine 5'-triphosphate [internal] => patulin [internal] + adenosine 5'-diphosphate [internal] + Phosphoric acid [internal]
   Genes: OSTLU_48483 or OSTLU_35503 or OSTLU_49993 or OSTLU_28662

2701. TI3000874
   H2O [internal] + Adenosine 5'-triphosphate [internal] + Methymycin [internal] => Methymycin [external] + adenosine 5'-diphosphate [internal] + Phosphoric acid [internal]
   Genes: OSTLU_48483 or OSTLU_35503 or OSTLU_46540 or OSTLU_49993 or OSTLU_28662

2702. TO3001533
   H2O [internal] + Methymycin [external] + Adenosine 5'-triphosphate [internal] => Methymycin [internal] + adenosine 5'-diphosphate [internal] + Phosphoric acid [internal]
   Genes: OSTLU_48483 or OSTLU_35503 or OSTLU_46540 or OSTLU_49993 or OSTLU_28662

2703. TI3000873
   H2O [internal] + Adenosine 5'-triphosphate [internal] + Mycinamicin VI [internal] => Mycinamicin VI [external] + adenosine 5'-diphosphate [internal] + Phosphoric acid [internal]
   Genes: OSTLU_48483 or OSTLU_35503 or OSTLU_46540 or OSTLU_49993 or OSTLU_28662

2704. TO3001532
   H2O [internal] + Mycinamicin VI [external] + Adenosine 5'-triphosphate [internal] => adenosine 5'-diphosphate [internal] + Phosphoric acid [internal] + Mycinamicin VI [internal]
   Genes: OSTLU_48483 or OSTLU_35503 or OSTLU_46540 or OSTLU_49993 or OSTLU_28662

2705. TI3000872
   H2O [internal] + Adenosine 5'-triphosphate [internal] + sulbenicillin [internal] => adenosine 5'-diphosphate [internal] + Phosphoric acid [internal] + sulbenicillin [external]
   Genes: OSTLU_48483 or OSTLU_35503 or OSTLU_49993 or OSTLU_28662

2706. TO3001531
   H2O [internal] + Adenosine 5'-triphosphate [internal] + sulbenicillin [external] => sulbenicillin [internal] + adenosine 5'-diphosphate [internal] + Phosphoric acid [internal]
   Genes: OSTLU_48483 or OSTLU_35503 or OSTLU_49993 or OSTLU_28662

2707. TI3000871
   H2O [internal] + Adenosine 5'-triphosphate [internal] + ECO 02301 [internal] => adenosine 5'-diphosphate [internal] + Phosphoric acid [internal] + ECO 02301 [external]
   Genes: OSTLU_48483 or OSTLU_35503 or OSTLU_49993 or OSTLU_28662

2708. TO3001530
   H2O [internal] + Adenosine 5'-triphosphate [internal] + ECO 02301 [external] => adenosine 5'-diphosphate [internal] + Phosphoric acid [internal] + ECO 02301 [internal]
   Genes: OSTLU_48483 or OSTLU_35503 or OSTLU_49993 or OSTLU_28662

2709. TI3000878
   H2O [internal] + Adenosine 5'-triphosphate [internal] + isoniazid [internal] => adenosine 5'-diphosphate [internal] + Phosphoric acid [internal] + isoniazid [external]
   Genes: OSTLU_48483 or OSTLU_35503 or OSTLU_49993 or OSTLU_28662

2710. TO3001538
   H2O [internal] + Adenosine 5'-triphosphate [internal] + isoniazid [external] => adenosine 5'-diphosphate [internal] + isoniazid [internal] + Phosphoric acid [internal]
   Genes: OSTLU_48483 or OSTLU_35503 or OSTLU_49993 or OSTLU_28662

2711. TI3000877
   H2O [internal] + Isopenicillin N [internal] + Adenosine 5'-triphosphate [internal] => Isopenicillin N [external] + adenosine 5'-diphosphate [internal] + Phosphoric acid [internal]
   Genes: OSTLU_48483 or OSTLU_35503 or OSTLU_49993 or OSTLU_28662

2712. TO3001537
   H2O [internal] + Isopenicillin N [external] + Adenosine 5'-triphosphate [internal] => Isopenicillin N [internal] + adenosine 5'-diphosphate [internal] + Phosphoric acid [internal]
   Genes: OSTLU_48483 or OSTLU_35503 or OSTLU_49993 or OSTLU_28662

2713. TI3000875
   H2O [internal] + Adenosine 5'-triphosphate [internal] + aztreonam [internal] => adenosine 5'-diphosphate [internal] + Phosphoric acid [internal] + aztreonam [external]
   Genes: OSTLU_48483 or OSTLU_35503 or OSTLU_49993 or OSTLU_28662

2714. TO3001534
   H2O [internal] + Adenosine 5'-triphosphate [internal] + aztreonam [external] => adenosine 5'-diphosphate [internal] + Phosphoric acid [internal] + aztreonam [internal]
   Genes: OSTLU_48483 or OSTLU_35503 or OSTLU_49993 or OSTLU_28662

2715. TI3000881
   H2O [internal] + Adenosine 5'-triphosphate [internal] + Thiocoraline [internal] => adenosine 5'-diphosphate [internal] + Phosphoric acid [internal] + Thiocoraline [external]
   Genes: OSTLU_48483 or OSTLU_35503 or OSTLU_49993 or OSTLU_28662

2716. TO3001541
   H2O [internal] + Adenosine 5'-triphosphate [internal] + Thiocoraline [external] => Thiocoraline [internal] + adenosine 5'-diphosphate [internal] + Phosphoric acid [internal]
   Genes: OSTLU_48483 or OSTLU_35503 or OSTLU_49993 or OSTLU_28662

2717. TI3000880
   H2O [internal] + Adenosine 5'-triphosphate [internal] + UWM6 [internal] => UWM6 [external] + adenosine 5'-diphosphate [internal] + Phosphoric acid [internal]
   Genes: OSTLU_48483 or OSTLU_35503 or OSTLU_49993 or OSTLU_28662

2718. TO3001540
   H2O [internal] + Adenosine 5'-triphosphate [internal] + UWM6 [external] => adenosine 5'-diphosphate [internal] + Phosphoric acid [internal] + UWM6 [internal]
   Genes: OSTLU_48483 or OSTLU_35503 or OSTLU_49993 or OSTLU_28662

2719. TI3002606
   H2O [internal] + Adenosine 5'-triphosphate [internal] + (2s)-flavan-4-ol [internal] => (2s)-flavan-4-ol [external] + adenosine 5'-diphosphate [internal] + Phosphoric acid [internal]
   Genes: OSTLU_1441 or OSTLU_992 or OSTLU_38326

2720. TI3002607
   H2O [internal] + Flavonol 3-O-D-xylosylglycoside [internal] + Adenosine 5'-triphosphate [internal] => Flavonol 3-O-D-xylosylglycoside [external] + adenosine 5'-diphosphate [internal] + Phosphoric acid [internal]
   Genes: OSTLU_1441 or OSTLU_992 or OSTLU_38326

2721. TI3002608
   H2O [internal] + 3,5,7-trihydroxy-2-(4-hydroxy-3-methoxyphenyl)-1-benzopyrylium chloride [internal] + Adenosine 5'-triphosphate [internal] => 3,5,7-trihydroxy-2-(4-hydroxy-3-methoxyphenyl)-1-benzopyrylium chloride [external] + adenosine 5'-diphosphate [internal] + Phosphoric acid [internal]
   Genes: OSTLU_1441 or OSTLU_992 or OSTLU_38326

2722. TI3002602
   H2O [internal] + kaempferol 3-o-beta-d-glucosyl-(1->2)-beta-d-glucoside [internal] + Adenosine 5'-triphosphate [internal] => kaempferol 3-o-beta-d-glucosyl-(1->2)-beta-d-glucoside [external] + adenosine 5'-diphosphate [internal] + Phosphoric acid [internal]
   Genes: OSTLU_1441 or OSTLU_992 or OSTLU_38326

2723. TI3002603
   H2O [internal] + Adenosine 5'-triphosphate [internal] + quercetin 3-(2g-xylosylrutinoside) [internal] => adenosine 5'-diphosphate [internal] + Phosphoric acid [internal] + quercetin 3-(2g-xylosylrutinoside) [external]
   Genes: OSTLU_1441 or OSTLU_992 or OSTLU_38326

2724. TI3002604
   H2O [internal] + Adenosine 5'-triphosphate [internal] + Delphinidin 3-O-(6''-O-malonyl)-beta-D-glucoside [internal] => adenosine 5'-diphosphate [internal] + Phosphoric acid [internal] + Delphinidin 3-O-(6''-O-malonyl)-beta-D-glucoside [external]
   Genes: OSTLU_1441 or OSTLU_992 or OSTLU_38326

2725. TI3002605
   5,8-Dimethoxypsoralen [internal] + H2O [internal] + Adenosine 5'-triphosphate [internal] => 5,8-Dimethoxypsoralen [external] + adenosine 5'-diphosphate [internal] + Phosphoric acid [internal]
   Genes: OSTLU_1441 or OSTLU_992 or OSTLU_38326

2726. TI3002600
   H2O [internal] + Adenosine 5'-triphosphate [internal] + Anthocyanidin 3-O-(6-O-malonyl-beta-D-glucoside) [internal] => Anthocyanidin 3-O-(6-O-malonyl-beta-D-glucoside) [external] + adenosine 5'-diphosphate [internal] + Phosphoric acid [internal]
   Genes: OSTLU_1441 or OSTLU_992 or OSTLU_38326

2727. TI3002601
   H2O [internal] + Adenosine 5'-triphosphate [internal] + kaempferol 3-o-glucoside [internal] => kaempferol 3-o-glucoside [external] + adenosine 5'-diphosphate [internal] + Phosphoric acid [internal]
   Genes: OSTLU_1441 or OSTLU_992 or OSTLU_38326

2728. TO3000780
   H2O [internal] + Adenosine 5'-triphosphate [internal] + Ritonavir [external] => adenosine 5'-diphosphate [internal] + Phosphoric acid [internal] + Ritonavir [internal]
   Genes: OSTLU_48483 or OSTLU_35308 or OSTLU_35503 or OSTLU_50812 or OSTLU_13171 or OSTLU_49993 or OSTLU_28662

2729. TI3000110
   H2O [internal] + Adenosine 5'-triphosphate [internal] + Ritonavir [internal] => adenosine 5'-diphosphate [internal] + Phosphoric acid [internal] + Ritonavir [external]
   Genes: OSTLU_48483 or OSTLU_14894 or OSTLU_35308 or OSTLU_35503 or OSTLU_50812 or OSTLU_992 or OSTLU_13171 or OSTLU_38326 or OSTLU_49993 or OSTLU_28662

2730. TI3000896
   H2O [internal] + Spiramycin [internal] + Adenosine 5'-triphosphate [internal] => Spiramycin [external] + adenosine 5'-diphosphate [internal] + Phosphoric acid [internal]
   Genes: OSTLU_48483 or OSTLU_35503 or OSTLU_46540 or OSTLU_49993 or OSTLU_28662

2731. TO3001558
   H2O [internal] + Adenosine 5'-triphosphate [internal] + Spiramycin [external] => Spiramycin [internal] + adenosine 5'-diphosphate [internal] + Phosphoric acid [internal]
   Genes: OSTLU_48483 or OSTLU_35503 or OSTLU_46540 or OSTLU_49993 or OSTLU_28662

2732. TO3000783
   H2O [internal] + Diaphenylsulfone [external] + Adenosine 5'-triphosphate [internal] => Diaphenylsulfone [internal] + adenosine 5'-diphosphate [internal] + Phosphoric acid [internal]
   Genes: OSTLU_48483 or OSTLU_35308 or OSTLU_35503 or OSTLU_50812 or OSTLU_13171 or OSTLU_49993 or OSTLU_28662

2733. TI3000113
   H2O [internal] + Diaphenylsulfone [internal] + Adenosine 5'-triphosphate [internal] => Diaphenylsulfone [external] + adenosine 5'-diphosphate [internal] + Phosphoric acid [internal]
   Genes: OSTLU_48483 or OSTLU_14894 or OSTLU_35308 or OSTLU_35503 or OSTLU_50812 or OSTLU_992 or OSTLU_13171 or OSTLU_38326 or OSTLU_49993 or OSTLU_28662

2734. TO3000784
   H2O [internal] + Adenosine 5'-triphosphate [internal] + nifedipine [external] => adenosine 5'-diphosphate [internal] + nifedipine [internal] + Phosphoric acid [internal]
   Genes: OSTLU_48483 or OSTLU_35308 or OSTLU_35503 or OSTLU_50812 or OSTLU_13171 or OSTLU_49993 or OSTLU_28662

2735. TI3000114
   H2O [internal] + Adenosine 5'-triphosphate [internal] + nifedipine [internal] => nifedipine [external] + adenosine 5'-diphosphate [internal] + Phosphoric acid [internal]
   Genes: OSTLU_48483 or OSTLU_14894 or OSTLU_35308 or OSTLU_35503 or OSTLU_50812 or OSTLU_992 or OSTLU_13171 or OSTLU_38326 or OSTLU_49993 or OSTLU_28662

2736. TI3000894
   H2O [internal] + Adenosine 5'-triphosphate [internal] + Natamycin [internal] => Natamycin [external] + adenosine 5'-diphosphate [internal] + Phosphoric acid [internal]
   Genes: OSTLU_48483 or OSTLU_35503 or OSTLU_46540 or OSTLU_49993 or OSTLU_28662

2737. TO3001556
   H2O [internal] + Natamycin [external] + Adenosine 5'-triphosphate [internal] => Natamycin [internal] + adenosine 5'-diphosphate [internal] + Phosphoric acid [internal]
   Genes: OSTLU_48483 or OSTLU_35503 or OSTLU_46540 or OSTLU_49993 or OSTLU_28662

2738. TO3000781
   H2O [internal] + Tolbutamide [external] + Adenosine 5'-triphosphate [internal] => Tolbutamide [internal] + adenosine 5'-diphosphate [internal] + Phosphoric acid [internal]
   Genes: OSTLU_48483 or OSTLU_35308 or OSTLU_35503 or OSTLU_50812 or OSTLU_13171 or OSTLU_49993 or OSTLU_28662

2739. TI3000111
   H2O [internal] + Tolbutamide [internal] + Adenosine 5'-triphosphate [internal] => Tolbutamide [external] + adenosine 5'-diphosphate [internal] + Phosphoric acid [internal]
   Genes: OSTLU_48483 or OSTLU_14894 or OSTLU_35308 or OSTLU_35503 or OSTLU_50812 or OSTLU_992 or OSTLU_13171 or OSTLU_38326 or OSTLU_49993 or OSTLU_28662

2740. TO3000782
   H2O [internal] + Adenosine 5'-triphosphate [internal] + Benazepril [external] => adenosine 5'-diphosphate [internal] + Phosphoric acid [internal] + Benazepril [internal]
   Genes: OSTLU_48483 or OSTLU_35308 or OSTLU_35503 or OSTLU_50812 or OSTLU_13171 or OSTLU_49993 or OSTLU_28662

2741. TI3000112
   H2O [internal] + Adenosine 5'-triphosphate [internal] + Benazepril [internal] => adenosine 5'-diphosphate [internal] + Phosphoric acid [internal] + Benazepril [external]
   Genes: OSTLU_48483 or OSTLU_14894 or OSTLU_35308 or OSTLU_35503 or OSTLU_50812 or OSTLU_992 or OSTLU_13171 or OSTLU_38326 or OSTLU_49993 or OSTLU_28662

2742. TO3000787
   H2O [internal] + diclofenac [external] + Adenosine 5'-triphosphate [internal] => adenosine 5'-diphosphate [internal] + Phosphoric acid [internal] + diclofenac [internal]
   Genes: OSTLU_48483 or OSTLU_35308 or OSTLU_35503 or OSTLU_50812 or OSTLU_13171 or OSTLU_49993 or OSTLU_28662

2743. TI3000117
   H2O [internal] + Adenosine 5'-triphosphate [internal] + diclofenac [internal] => diclofenac [external] + adenosine 5'-diphosphate [internal] + Phosphoric acid [internal]
   Genes: OSTLU_48483 or OSTLU_14894 or OSTLU_35308 or OSTLU_35503 or OSTLU_50812 or OSTLU_992 or OSTLU_13171 or OSTLU_38326 or OSTLU_49993 or OSTLU_28662

2744. TI3000898
   H2O [internal] + ceftriaxone [internal] + Adenosine 5'-triphosphate [internal] => ceftriaxone [external] + adenosine 5'-diphosphate [internal] + Phosphoric acid [internal]
   Genes: OSTLU_48483 or OSTLU_35503 or OSTLU_49993 or OSTLU_28662

Subsystem: Transport